# Sphingolipid metabolism - Aeromonas hydrophila AL06-06
KEGG pathway ahh00600
Organism: Aeromonas hydrophila AL06-06 (Prokaryotes > Bacteria > other Gammaproteobacteria > Aeromonas)
Projected from a reference pathway through KEGG orthologs, so not all of it need apply to this organism.
Only part of this genome's gene assignments is listed here.
Class: Metabolism > Lipid metabolism

Reactions:
Digalactosylceramide => Galactosylceramide. Digalactosylceramide + H2O <=> Galactosylceramide + D-Galactose (R04019, EC 3.2.1.22). Catalysed by alpha-galactosidase: RY45_10185.
Lactosylceramide => Glucosylceramide. Lactosylceramide + H2O <=> Glucosylceramide + D-Galactose (R03355, EC 3.2.1.23). Catalysed by beta-galactosidase: lacZ (RY45_21385).
Gangliotriaosylceramide-II3 sulfate => Lactosylceramide sulfate. Gangliotriaosylceramide-II3 sulfate + H2O <=> Lactosylceramide sulfate + N-Acetyl-D-galactosamine (R12963, EC 3.2.1.52). Catalysed by hexosaminidase: RY45_08310, RY45_15995.
Globoside => alpha-D-Galactosyl-(1->4)-beta-D-galactosyl-(1->4)-beta-D-glucosyl-(1<->1)-ceramide. alpha-D-Galactosyl-(1->4)-beta-D-galactosyl-(1->4)-beta-D-glucosyl-(1<->1)-ceramide + N-Acetyl-D-galactosamine <=> Globoside + H2O (R04184, EC 3.2.1.52). Catalysed by hexosaminidase: RY45_08310, RY45_15995.
alpha-D-Galactosyl-(1->4)-beta-D-galactosyl-(1->4)-beta-D-glucosyl-(1<->1)-ceramide => Lactosylceramide. alpha-D-Galactosyl-(1->4)-beta-D-galactosyl-(1->4)-beta-D-glucosyl-(1<->1)-ceramide + H2O <=> D-Galactose + Lactosylceramide (R03618, EC 3.2.1.22). Catalysed by alpha-galactosidase: RY45_10185.
N-Acetyl-D-galactosaminyl-(N-acetylneuraminyl)-D-galactosyl-D-glucosylceramide => GM3. N-Acetyl-D-galactosaminyl-(N-acetylneuraminyl)-D-galactosyl-D-glucosylceramide + H2O <=> GM3 + N-Acetyl-D-galactosamine (R04586, EC 3.2.1.52). Catalysed by hexosaminidase: RY45_08310, RY45_15995.
GA2 => Lactosylceramide. GA2 + H2O <=> Lactosylceramide + N-Acetyl-D-galactosamine (R03492, EC 3.2.1.52). Catalysed by hexosaminidase: RY45_08310, RY45_15995.
